Fructose and mannose metabolism in Ligilactobacillus salivarius
Subsystem of Lactobacillus salivarius strain AH4231 (Tjmoutinho/Lactobacillus), a genome-scale metabolic model of Ligilactobacillus salivarius. It holds 10 reactions and 13 genes.
The model file names no subsystems; reactions are grouped by the subsystem or pathway that their identifiers have in BiGG, VMH, KEGG or MetaCyc, so a group may be only a fragment of its pathway.

1. D-sorbitol-6-phosphate:NAD 2-oxidoreductase (rxn03886_c), EC 1.1.1.140
   NAD + Sorbitol 6-phosphate <-> NADH + H+ + D-fructose-6-phosphate  (cytosol)
   Genes: 1624__SBML_DOTGSBML_DOT__peg_._1983 or 1624__SBML_DOTGSBML_DOT__peg_._1983

2. ATP:6-deoxy-L-galactose 1-phosphotransferase (rxn02262_c), EC 2.7.1.52
   ATP + L-Fucose <-> ADP + H+ + L-Fucose 1-phosphate  (cytosol)
   Genes: 1624__SBML_DOTGSBML_DOT__peg_._38

3. ATP:D-fructose 1-phosphotransferase (rxn00627_c), EC 2.7.1.3
   ATP + D-Fructose <-> ADP + H+ + D-fructose-1-phosphate  (cytosol)
   Genes: 1624__SBML_DOTGSBML_DOT__peg_._1614

4. ATP:D-fructose-1-phosphate 6-phosphotransferase (rxn01492_c), EC 2.7.1.56
   ATP + D-fructose-1-phosphate <-> ADP + H+ + D-fructose-1,6-bisphosphate  (cytosol)
   Genes: 1624__SBML_DOTGSBML_DOT__peg_._38 or 1624__SBML_DOTGSBML_DOT__peg_._290

5. D-Fructose 1-phosphate D-glyceraldehyde-3-phosphate-lyase (rxn01870_c), EC 4.1.2.13
   D-fructose-1-phosphate <-> Glycerone-phosphate + D-Glyceraldehyde  (cytosol)
   Genes: 1624__SBML_DOTGSBML_DOT__peg_._1720 or 1624__SBML_DOTGSBML_DOT__peg_._316

6. L-Rhamnulose-1-phosphate lactaldehyde-lyase (rxn01621_c), EC 4.1.2.19
   L-Rhamnulose 1-phosphate <-> Glycerone-phosphate + L-Lactaldehyde  (cytosol)
   Genes: 1624__SBML_DOTGSBML_DOT__peg_._2108 or (1624__SBML_DOTGSBML_DOT__peg_._1550 or 1624__SBML_DOTGSBML_DOT__peg_._2046)

7. ATP:D-glyceraldehyde 3-phosphotransferase (rxn00780_c), EC 2.7.1.28
   ATP + D-Glyceraldehyde <-> ADP + H+ + Glyceraldehyde3-phosphate  (cytosol)
   Genes: 1624__SBML_DOTGSBML_DOT__peg_._1771

8. L-Rhamnose ketol-isomerase (rxn01761_c), EC 5.3.1.14
   L-Rhamnose <-> L-Rhamnulose  (cytosol)
   Genes: 1624__SBML_DOTGSBML_DOT__peg_._2107 or 1624__SBML_DOTGSBML_DOT__peg_._2107

9. ATP:L-rhamnulose 1-phosphotransferase (rxn02161_c), EC 2.7.1.5
   ATP + L-Rhamnulose <-> ADP + H+ + L-Rhamnulose 1-phosphate  (cytosol)
   Genes: 1624__SBML_DOTGSBML_DOT__peg_._2105

10. D-Mannose 6-phosphate 1,6-phosphomutase (rxn01329_c), EC 5.4.2.8
   D-mannose-6-phosphate <-> D-Mannose1-phosphate  (cytosol)
   Genes: 1624__SBML_DOTGSBML_DOT__peg_._1212

Genes: 1624__SBML_DOTGSBML_DOT__peg_._1771, 1624__SBML_DOTGSBML_DOT__peg_._38, 1624__SBML_DOTGSBML_DOT__peg_._290, 1624__SBML_DOTGSBML_DOT__peg_._2105, 1624__SBML_DOTGSBML_DOT__peg_._1983, 1624__SBML_DOTGSBML_DOT__peg_._1614, 1624__SBML_DOTGSBML_DOT__peg_._1720, 1624__SBML_DOTGSBML_DOT__peg_._316, 1624__SBML_DOTGSBML_DOT__peg_._2107, 1624__SBML_DOTGSBML_DOT__peg_._2108, 1624__SBML_DOTGSBML_DOT__peg_._1550, 1624__SBML_DOTGSBML_DOT__peg_._2046, 1624__SBML_DOTGSBML_DOT__peg_._1212